# Cardiolipin Biosynthesis CL(14:0/15:1(9Z)/16:1(11Z)/25:0) (SMP0008062, PW008920)

Organism: Saccharomyces cerevisiae
Category: Metabolite Pathway / Metabolic

## Description
The biosynthesis of cardiolipin (CL) begins in the endoplasmic reticulum. Glycerone phosphate interacts with an NADPH resulting in the release of NADP and glycerol 3-phosphate. Glycerol 3-phosphate reacts with glycerol-3-phosphate O-acyltransferase resulting in the release of 1-acyl-sn-glycerol 3-phosphate (lysophosphatidic acid or LysoPA). The resulting compound reacts with an acyl-CoA via lysophosphatidate acyltransferase, resulting in the release of a phosphatidic acid (PA or 1,2-diacyl-sn-glycerol 3-phosphate). Phosphatidic acid is transported to the mitochondrial outer membrane. Once in, it gets transported into the mitochondrial inner membrane. The phosphatidic acid reacts with cytidine triphosphate through a phosphatidate cytidyltransferase resulting in the release of a CDP-diacylglycerol (CDP-DG). The resulting compound reacts with a glycerol 3-phosphate through a CDP-diacylglycerol-glycerol-3-phosphate 3-phosphatidyltransferase resulting in the release of cytidine monophosphate and phosphatidylglycerophosphate (PGP). PGP reacts with phosphatidylglycerophosphatase GEP4 resulting in the release of phosphatidylglycerol (PG). PG reacts with a CDP-DG through a cardiolipin synthase resulting in the release of CL and cytidine monophosphate. Cardiolipin remodelling begins with the removal of an acyl chain to form 1-monolysocardiolipin (1-MLCL) via the lipase Cld1p. This is followed by the enzyme Taz1p transferring an acyl chain from a phospholipid (e.g. phosphatidylcholine) to reform cardiolipin.

## Reactions and transport
1. Hydrogen Ion + Glycerone phosphate + NADPH => NADP + Glycerol 3-phosphate
2. (2E)-Hexadecenoyl-CoA + Glycerol 3-phosphate => Coenzyme A + 1-palmitoylglycerol 3-phosphate; enzyme: Glycerol-3-phosphate O-acyltransferase (GPT2, SCT1)
3. Palmityl-CoA + 1-palmitoylglycerol 3-phosphate => Coenzyme A + PA(14:0/15:1(9Z)); enzyme: oleoyl-CoA: lysophosphatidate acyltransferase (LOA1, ALE1, TGL4, SLC1, TGL5)
4. Transport: PA(14:0/15:1(9Z)) [Mitochondrial Outer Membrane] => PA(14:0/15:1(9Z)) [Inner Membrane]; transporter: Ups1/Mdm35p heterodimer (UPS1, MDM35)
5. Transport: PA(14:0/15:1(9Z)) [Endoplasmic Reticulum] => PA(14:0/15:1(9Z)) [Mitochondrial Outer Membrane]; transporter: ERMES COMPLEX (MMM1, MDM12, MDM10, MDM34)
6. Cytidine triphosphate + PA(14:0/15:1(9Z)) + Hydrogen Ion => CDP-DG(14:0/15:1(9Z)) + Pyrophosphate; enzyme: Phosphatidate cytidylyltransferase (CDS1, TAM41); EC 2.7.7.41
7. CDP-DG(14:0/15:1(9Z)) + Glycerol 3-phosphate => Cytidine monophosphate + PGP(16:0/16:0) + Hydrogen Ion; enzyme: CDP-diacylglycerol--glycerol-3-phosphate 3-phosphatidyltransferase (PGS1); EC 2.7.8.5
8. Water + PGP(16:0/16:0) => PG(16:0/16:0) + Phosphate; enzyme: Phosphatidylglycerophosphatase GEP4, mitochondrial (GEP4); EC 3.1.3.27
9. PG(16:0/16:0) + CDP-DG(16:1(11Z)/25:0) => Cytidine monophosphate + CL(14:0/15:1(9Z)/16:1(11Z)/25:0) + Hydrogen Ion; enzyme: Cardiolipin synthase (CMP-forming) (CRD1); EC 2.7.8.41
10. CL(14:0/15:1(9Z)/16:1(11Z)/25:0) => CL(14:0/15:1(9Z)/16:1(11Z)/25:0) (the change is not specified)
11. CL(14:0/15:1(9Z)/16:1(11Z)/25:0) => 1-MLCL(0:0/16:0/16:0/16:0); enzyme: lipase Cldp1 (CENPK1137D_3078)
12. 1-MLCL(0:0/16:0/16:0/16:0) => 2-MLCL(16:0/16:0/16:0/0:0)
13. 2-MLCL(16:0/16:0/16:0/0:0) => 2-MLCL(16:0/16:0/16:0/0:0) (the change is not specified)
14. 2-MLCL(16:0/16:0/16:0/0:0) => CL(14:0/15:1(9Z)/16:1(11Z)/25:0); enzyme: transacylase Taz1p (CENPK1137D_1833)

## Proteins
Glycerol-3-phosphate O-acyltransferase 2 (GPT2, P36148); Glycerol-3-phosphate O-acyltransferase 1 (SCT1, P32784); acyl-CoA:lyso-phospholipid acyltransferase (ALE1, Q08548); Probable 1-acyl-sn-glycerol-3-phosphate acyltransferase (SLC1, P33333); Lipase 4 (TGL4, P36165); Lysophosphatidic acid:oleoyl-CoA acyltransferase 1 (LOA1, Q06508); Lipase 5 (TGL5, Q12043); CDP-diacylglycerol--glycerol-3-phosphate 3-phosphatidyltransferase (PGS1, P25578); Phosphatidate cytidylyltransferase, mitochondrial (TAM41, P53230); Phosphatidylglycerophosphatase GEP4, mitochondrial (GEP4, P38812); Protein UPS1, mitochondrial (UPS1, Q05776); Mitochondrial distribution and morphology protein 34 (MDM34, P53083); Phosphatidate cytidylyltransferase (CDS1, P38221); Mitochondrial distribution and morphology protein 35 (MDM35, O60200); Maintenance of mitochondrial morphology protein 1 (MMM1, P41800); Mitochondrial distribution and morphology protein 10 (MDM10, P18409); Mitochondrial distribution and morphology protein 12 (MDM12, Q92328); Cardiolipin synthase (CMP-forming) (CRD1, Q07560); lipase Cldp1 (CENPK1137D_3078, N1P9W4); transacylase Taz1p (CENPK1137D_1833, N1NWI7)

## Metabolites
(2E)-Hexadecenoyl-CoA; 1-MLCL(0:0/16:0/16:0/16:0); 1-palmitoylglycerol 3-phosphate; 2-MLCL(16:0/16:0/16:0/0:0); CDP-DG(14:0/15:1(9Z)); CDP-DG(16:1(11Z)/25:0); CL(14:0/15:1(9Z)/16:1(11Z)/25:0); Coenzyme A; Cytidine monophosphate; Cytidine triphosphate; Glycerol 3-phosphate; Glycerone phosphate; Hydrogen Ion; NADP; NADPH; PA(14:0/15:1(9Z)); PG(16:0/16:0); PGP(16:0/16:0); Palmityl-CoA; Phosphate; Pyrophosphate; Water

## References
PMID 8196651, PMID 7961476, PMID 15210723, PMID 7476212, PMID 8789261, PMID 9169874, PMID 11544256, PMID 8196765, PMID 24374639, PMID 7608137, PMID 1332308, PMID 8972579, PMID 8203164